One subsystem of AGORA2 Streptococcus agalactiae LMG 15089, a genome-scale metabolic model of Streptococcus agalactiae LMG 15089, version 2.01: 12 reactions and 16 genes.

1. 3,4-Dihydroxy-2-butanone-4-phosphate synthase, EC 4.1.99.12
   D-ribulose 5-phosphate(2-) → 3,4-dihydroxy-2-butanone 4-phosphate + Formate + H+  (cytosol)
   Genes: SAG0085_RS121360 and SAG0085_RS121360
   MetaNetX MNXR26412

2. riboflavin synthase, EC 2.5.1.9
   4-(1-D-Ribitylamino)-5-aminouracil + 3,4-dihydroxy-2-butanone 4-phosphate → 6,7-Dimethyl-8-(1-D-ribityl)lumazine + 2 H2O + phosphate  (cytosol)
   Genes: ribH or SAG0085_RS121365
   MetaNetX MNXR82301

3. riboflavin synthase, EC 2.5.1.9
   2 6,7-Dimethyl-8-(1-D-ribityl)lumazine → 4-(1-D-Ribitylamino)-5-aminouracil + Riboflavin  (cytosol)
   Genes: SAG0085_RS121355
   MetaNetX MNXR84099

4. Riboflavin Kinase, EC 2.7.1.26
   ATP + Riboflavin → ADP + FMN + H+  (cytosol)
   Genes: SAG0085_RS117540 and SAG0085_RS117540
   KEGG R00549; MetaNetX MNXR103429

5. FMN Adenylyltransferase, EC 2.7.7.2
   ATP + FMN + H+ → FAD + Diphosphate  (cytosol)
   Genes: SAG0085_RS117540 and SAG0085_RS117540
   Rhea 17240; KEGG R00161; MetaNetX MNXR95501

6. FMN reductase, EC 1.5.1.29
   FMN + H+ + NADH → Reduced FMN + NAD+  (cytosol)
   Genes: QOR44_RS05410 or WP_000766630.1
   MetaNetX MNXR69003

7. GTP cyclohydrolase II, EC 3.5.4.25
   GTP + 3 H2O → 2,5-Diamino-6-hydroxy-4-(5-phosphoribosylamino)-pyrimidine + Formate + 2 H+ + Diphosphate  (cytosol)
   Genes: SAG0085_RS121360
   MetaNetX MNXR2835

8. diaminohydroxyphosphoribosylaminopyrimidine deaminase, EC 3.5.4.26
   2,5-Diamino-6-hydroxy-4-(5-phosphoribosylamino)-pyrimidine + H2O + H+ → 5-Amino-6-(5-phosphoribosylamino)uracil + Ammonium  (cytosol)
   Genes: SAG0085_RS121350 and SAG0085_RS121350
   MetaNetX MNXR82287

9. 5-amino-6-(5-phosphoribosylamino)uracil reductase, EC 1.1.1.193
   5-Amino-6-(5-phosphoribosylamino)uracil + H+ + NADPH → 5-Amino-6-(5-phosphoribitylamino)uracil + NADP+  (cytosol)
   Genes: SAG0085_RS121350 or SAG0085_RS121350
   MetaNetX MNXR745

10. pyrimidine phosphatase, EC 3.1.3.-
   5-Amino-6-(5-phosphoribitylamino)uracil + H2O → 4-(1-D-Ribitylamino)-5-aminouracil + phosphate  (cytosol)
   MetaNetX MNXR4352

11. GTP diphosphokinase, EC 2.7.6.5
   ATP + GTP → AMP + Guanosine 3-diphosphate 5-triphosphate + H+  (cytosol)
   Genes: SAG0085_RS114585 or (WP_000061344.1 or QOR44_RS09180 or SAG0085_RS120650 or WP_000891067.1 or WP_000449644.1 or SAG0085_RS118000)
   MetaNetX MNXR69192

12. 5-Nucleotidase (dTMP), EC 3.1.3.35, 3.1.3.5, 3.1.3.89
   H2O + NMN → phosphate + N-Ribosylnicotinamide  (cytosol)
   Genes: SAG0085_RS120630
   MetaNetX MNXR15016

Subsystem: Vitamin B2 metabolism